Tetracycline biosynthesis in Bacillus cereus (strain ZK / E33L)
Subsystem of Path2Models BMID000000141068, a genome-scale metabolic model of Bacillus cereus (strain ZK / E33L). It holds 1 reaction and 6 genes.
The model assigns no subsystems; reactions are grouped by the KEGG pathway of their KEGG reaction, so a group may be only a fragment of its pathway. Arrows are two-way because the pipeline did not curate directions.

1. Acetyl-CoA:carbon-dioxide ligase (ADP-forming) (MNXR358_i), EC 6.4.1.2
   H(+) + malonyl-CoA(5-) + ADP + phosphate ⇌ acetyl-CoA(4-) + ATP + bicarbonate  (intracellular)
   Genes: BCZK2286 or BCZK2287 or BCZK3937 or BCZK3938 or BCZK4341 or BCZK4342

Genes: BCZK2286, BCZK2287, BCZK3937, BCZK3938, BCZK4341, BCZK4342